One subsystem of AGORA2 Escherichia coli MP021017 4, a genome-scale metabolic model of Escherichia coli MP021017 4, version 2.01: 23 reactions and 21 genes.

1. S-Adenosyl-L-methionine:zymosterol C-methyltransferase
   S-Adenosyl-L-methionine + zymosterol <=> S-Adenosyl-L-homocysteine + Fecosterol + H+  (cytosol)
   Genes: WP_001410996.1 or ECMP0210174_RS16755

2. S-Adenosyl-L-methionine: Cycloartenol Methyltransferase
   S-Adenosyl-L-methionine + Cycloartenol <=> 24-Methylenecycloartanol + S-Adenosyl-L-homocysteine + H+  (cytosol)
   Genes: ECMP0210174_RS16755 or WP_001410996.1

3. S-Adenosyl-L-methionine:cytochrome-c-L-lysine N6-methyltransferase
   Protein N6,N6-dimethyl-L-lysine + S-Adenosyl-L-methionine <=> Protein N6,N6,N6-trimethyl-L-lysine + S-Adenosyl-L-homocysteine  (cytosol)
   Genes: ECMP0210174_RS13310

4. S-Adenosyl-L-methionine:calmodulin-L-lysine N6-methyltransferase
   S-Adenosyl-L-methionine + Calmodulin L-lysine <=> S-Adenosyl-L-homocysteine + Calmodulin N6-methyl-L-lysine + H+  (cytosol)
   Genes: ECMP0210174_RS13310

5. S-adenosyl-L-methionine:16-methoxy-2,3-dihydro-3-hydroxytabersonine N-methyltransferase
   16-Methoxy-2,3-dihydro-3-hydroxytabersonine + S-Adenosyl-L-methionine <=> S-Adenosyl-L-homocysteine + Deacetoxyvindoline + H+  (cytosol)
   Genes: ECMP0210174_RS01705 or WP_001408228.1

6. S-Adenosyl-L-methionine:5,7,4-trihydroxyflavone 4-O-methyltransferase
   S-Adenosyl-L-methionine + Apigenin <=> Acacetin + S-Adenosyl-L-homocysteine + H+  (cytosol)
   Genes: WP_000098911.1 or ECMP0210174_RS09840

7. hydroxycinnamoyl-CoA:anthocyanidin 3,5-diglucoside 5-O-glucoside-6-O-hydroxycinnamoyltransferase
   Caffeoyl-CoA + Pelargonidin 3,5-di-beta-D-glucoside <=> CoA + H+ + Pelargonidin 3-glucoside 5-caffeoylglucoside  (cytosol)
   Genes: ECMP0210174_RS22065

8. hydroxycinnamoyl-CoA:anthocyanidin 3,5-diglucoside 5-O-glucoside-6-O-hydroxycinnamoyltransferase
   Caffeoyl-CoA + Delphinidin 3,5-diglucoside <=> CoA + Delphinidin 3-glucoside 5-caffoyl-glucoside + H+  (cytosol)
   Genes: ECMP0210174_RS22065

9. hydroxycinnamoyl-CoA:anthocyanidin 3,5-diglucoside 5-O-glucoside-6-O-hydroxycinnamoyltransferase
   4-coumaroyl-CoA(4-) + Pelargonidin 3,5-di-beta-D-glucoside <=> Pelargonidin 3-O-beta-D-glucoside 5-O-(6-coumaroyl-beta-D-glucoside) + CoA  (cytosol)
   Genes: ECMP0210174_RS22065

10. hydroxycinnamoyl-CoA:anthocyanidin 3,5-diglucoside 5-O-glucoside-6-O-hydroxycinnamoyltransferase
   4-coumaroyl-CoA(4-) + Delphinidin 3,5-diglucoside <=> Delphinidin 3-O-beta-D-glucoside 5-O-(6-coumaroyl-beta-D-glucoside) + CoA  (cytosol)
   Genes: ECMP0210174_RS22065

11. hydroxycinnamoyl-CoA:anthocyanidin 3,5-diglucoside 5-O-glucoside-6-O-hydroxycinnamoyltransferase
   Caffeoyl-CoA + Cyanin <=> Cyanidin 3-glucoside 5-caffeoylglucoside + CoA + H+  (cytosol)
   Genes: ECMP0210174_RS22065

12. hydroxycinnamoyl-CoA:anthocyanidin 3,5-diglucoside 5-O-glucoside-6-O-hydroxycinnamoyltransferase
   4-coumaroyl-CoA(4-) + Cyanin <=> Cyanidin 3-O-beta-D-glucoside 5-O-(6-coumaroyl-beta-D-glucoside) + CoA  (cytosol)
   Genes: ECMP0210174_RS22065

13. Kievitone-hydrate hydro-lyase
   Kievitone hydrate <=> H2O + Kievitone  (cytosol)
   Genes: ECMP0210174_RS07550

14. 4-Methylumbelliferyl-acetate acylhydrolase
   4-Methylumbelliferyl acetate + H2O <=> Acetate + H+ + Hymecromone  (cytosol)
   Genes: WP_000801858.1 or ECMP0210174_RS03100

15. Malonyl-CoA:anthranilate N-malonyltransferase
   anthranilate + Malonyl-CoA <=> CoA + N-Malonylanthranilate  (cytosol)
   Genes: WP_001186650.1 or ECMP0210174_RS01865

16. (R)-mandelate:NAD+ 2-oxidoreductase
   NAD+ + (R)-Mandelate <=> Benzoylformate + H+ + NADH  (cytosol)
   Genes: WP_000799956.1 or WP_001687776.1 or ECMP0210174_RS20035

17. quercetin:oxygen 2,3-oxidoreductase (decyclizing)
   O2 + Quercetin <=> 2-Protocatechoylphloroglucinolcarboxylate + carbon monoxide  (cytosol)
   Genes: WP_000639811.1

18. (R)-(+)-Citronellal:NAD+ Oxidoreductase
   H2O + NAD+ + (R)-(+)-Citronellal <=> Citronellate + 2 H+ + NADH  (cytosol)
   Genes: ECMP0210174_RS20035 or WP_001687776.1 or WP_000799956.1

19. (S)-(-)-Citronellal:NAD+ Oxidoreductase
   H2O + NAD+ + (S)-3,7-Dimethyloct-6-enal <=> Citronellate + 2 H+ + NADH  (cytosol)
   Genes: ECMP0210174_RS20035 or WP_001687776.1 or WP_000799956.1

20. thiomorpholine-3-carboxylate:NADP+ 5,6-oxidoreductase
   NADP+ + Thiomorpholine 3-carboxylate <=> 3,4-Dehydrothiomorpholine-3-carboxylate + H+ + NADPH  (cytosol)
   Genes: ECMP0210174_RS05610 or WP_001688619.1

21. thiomorpholine-3-carboxylate:NAD+ 5,6-oxidoreductase
   NAD+ + Thiomorpholine 3-carboxylate <=> 3,4-Dehydrothiomorpholine-3-carboxylate + H+ + NADH  (cytosol)
   Genes: ECMP0210174_RS05610 or WP_001688619.1

22. violaxanthin-neoxanthin isomerase (epoxide-opening)
   Violaxanthin <=> Neoxanthin  (cytosol)
   Genes: ECMP0210174_RS00980 or ECMP0210174_RS04455

23. violaxanthin-neoxanthin isomerase (epoxide-opening)
   9-cis-Neoxanthin <=> 9-cis-Violaxanthin  (cytosol)
   Genes: ECMP0210174_RS00980 or ECMP0210174_RS04455

Subsystem: Flavonoid, isoflavonoid, and polyphenol metabolism